A KEGG organism pathway
Organism: Pteropus vampyrus (Indian flying fox) (Eukaryotes > Animals > Mammals > Chiroptera)
Derived from the reference map by orthology, which does not show that the pathway is active here.

Reaction sequence 1:
1) Glycine => 5-Aminolevulinate. Succinyl-CoA + Glycine <=> 5-Aminolevulinate + CoA + CO2 (R00830, EC 2.3.1.37). Catalysed by 5-aminolevulinate synthase: ALAS1 (120582420), ALAS2 (120593536).
2) 5-Aminolevulinate => Porphobilinogen. 2 5-Aminolevulinate <=> Porphobilinogen + 2 H2O (R00036, EC 4.2.1.24). Catalysed by porphobilinogen synthase: ALAD (120605816).
3) Porphobilinogen => Hydroxymethylbilane. 4 Porphobilinogen + H2O <=> Hydroxymethylbilane + 4 Ammonia (R00084, EC 2.5.1.61). Catalysed by hydroxymethylbilane synthase: HMBS (120605696).
4) Hydroxymethylbilane => Uroporphyrinogen III. Hydroxymethylbilane <=> Uroporphyrinogen III + H2O (R03165, EC 4.2.1.75). Catalysed by uroporphyrinogen-III synthase: UROS (120581267).
5) Uroporphyrinogen III => Coproporphyrinogen III. Uroporphyrinogen III <=> Coproporphyrinogen III + 4 CO2 (R03197, EC 4.1.1.37). Catalysed by uroporphyrinogen decarboxylase: UROD (120619774).
6) Coproporphyrinogen III => Protoporphyrinogen IX. Coproporphyrinogen III + Oxygen <=> Protoporphyrinogen IX + 2 CO2 + 2 H2O (R03220, EC 1.3.3.3). Catalysed by coproporphyrinogen III oxidase: CPOX (120598061).
7) Protoporphyrinogen IX => Protoporphyrin. Protoporphyrinogen IX + 3 Oxygen <=> Protoporphyrin + 3 Hydrogen peroxide (R03222, EC 1.3.3.4). Catalysed by protoporphyrinogen/coproporphyrinogen III oxidase: PPOX (120584208).
8) Protoporphyrin => Heme. Protoporphyrin + Fe2+ <=> Heme + 2 H+ (R00310, EC 4.98.1.1). Catalysed by protoporphyrin/coproporphyrin ferrochelatase: FECH (120584799).

Reaction sequence 2:
1) L-Tryptophan => L-Formylkynurenine. L-Tryptophan + Oxygen <=> L-Formylkynurenine (R00678, EC 1.13.11.11, 1.13.11.52). Catalysed by tryptophan 2,3-dioxygenase: TDO2 (120613436); indoleamine 2,3-dioxygenase: IDO1 (120595557), IDO2 (120595607).
2) L-Formylkynurenine => L-Kynurenine. L-Formylkynurenine + H2O <=> Formate + L-Kynurenine (R01959, EC 3.5.1.9). Catalysed by arylformamidase: AFMID (120600295).
3) L-Kynurenine => 3-Hydroxy-L-kynurenine. L-Kynurenine + Oxygen + NADPH + H+ <=> 3-Hydroxy-L-kynurenine + NADP+ + H2O (R01960, EC 1.14.13.9). Catalysed by kynurenine 3-monooxygenase: KMO (120619064).
4) 3-Hydroxy-L-kynurenine => 3-Hydroxyanthranilate. 3-Hydroxy-L-kynurenine + H2O <=> 3-Hydroxyanthranilate + L-Alanine (R02668, EC 3.7.1.3). Catalysed by kynureninase: KYNU (120596829).
5) 3-Hydroxyanthranilate => 2-Amino-3-carboxymuconate semialdehyde. 3-Hydroxyanthranilate + Oxygen <=> 2-Amino-3-carboxymuconate semialdehyde (R02665, EC 1.13.11.6). Catalysed by 3-hydroxyanthranilate 3,4-dioxygenase: HAAO (120621718).
6) 2-Amino-3-carboxymuconate semialdehyde => Quinolinate. Quinolinate + H2O <=> 2-Amino-3-carboxymuconate semialdehyde (R04293). Non-enzymatic.
7) Quinolinate => Nicotinate D-ribonucleotide. Nicotinate D-ribonucleotide + Diphosphate + CO2 <=> Quinolinate + 5-Phospho-alpha-D-ribose 1-diphosphate (R03348, EC 2.4.2.19). Catalysed by nicotinate-nucleotide pyrophosphorylase (carboxylating): QPRT (120620098).
8) Nicotinate D-ribonucleotide => Deamino-NAD+. ATP + Nicotinate D-ribonucleotide <=> Diphosphate + Deamino-NAD+ (R03005, EC 2.7.7.1, 2.7.7.18). Catalysed by nicotinamide mononucleotide adenylyltransferase: NMNAT3 (120582142), NMNAT1 (120585842), NMNAT2 (120617575).
9) Deamino-NAD+ => NAD+. ATP + Deamino-NAD+ + L-Glutamine + H2O <=> AMP + Diphosphate + NAD+ + L-Glutamate (R00257, EC 6.3.5.1). Catalysed by NAD+ synthase (glutamine-hydrolysing): 120584700.

Reaction sequence 3 (genes listed for only part of it):
1) 4-Hydroxybenzoate + all-trans-Polyprenyl diphosphate => 4-Hydroxy-3-polyprenylbenzoate. all-trans-Polyprenyl diphosphate + 4-Hydroxybenzoate <=> 4-Hydroxy-3-polyprenylbenzoate + Diphosphate (R05000, EC 2.5.1.39). Catalysed by 4-hydroxybenzoate polyprenyltransferase: COQ2 (120588284).
2) 4-Hydroxy-3-polyprenylbenzoate => 3,4-Dihydroxy-5-polyprenylbenzoate. 4-Hydroxy-3-polyprenylbenzoate + 2 Reduced [2Fe-2S] ferredoxin + Oxygen + 2 H+ <=> 3,4-Dihydroxy-5-polyprenylbenzoate + 2 Oxidized [2Fe-2S] ferredoxin + H2O (R08770, EC 1.14.15.45). Catalysed by 4-hydroxy-3-polyprenylbenzoate 5-hydroxylase / 2-methoxy-6-polyprenylphenol 4-hydroxylase: COQ6 (120619489).
3) 3,4-Dihydroxy-5-polyprenylbenzoate => 3-Methoxy-4-hydroxy-5-polyprenylbenzoate. 3,4-Dihydroxy-5-polyprenylbenzoate + S-Adenosyl-L-methionine <=> 3-Methoxy-4-hydroxy-5-polyprenylbenzoate + S-Adenosyl-L-homocysteine (R08771, EC 2.1.1.114). Catalysed by polyprenyldihydroxybenzoate methyltransferase / 3-demethylubiquinol 3-O-methyltransferase: COQ3 (120594859).
4) 3-Methoxy-4-hydroxy-5-polyprenylbenzoate => 2-Polyprenyl-6-methoxyphenol. 3-Methoxy-4-hydroxy-5-polyprenylbenzoate <=> 2-Polyprenyl-6-methoxyphenol + CO2 (R08772, EC 4.1.1.130). Catalysed by 4-hydroxy-3-methoxy-5-polyprenylbenzoate decarboxylase: COQ4 (120601642).
5) 2-Polyprenyl-6-methoxyphenol => 2-Methoxy-6-all-trans-polyprenyl-1,4-benzoquinol. 2-Polyprenyl-6-methoxyphenol + 2 Reduced [2Fe-2S] ferredoxin + Oxygen + 2 H+ <=> 2-Methoxy-6-all-trans-polyprenyl-1,4-benzoquinol + 2 Oxidized [2Fe-2S] ferredoxin + H2O (R13426, EC 1.14.15.46). Catalysed by 4-hydroxy-3-polyprenylbenzoate 5-hydroxylase / 2-methoxy-6-polyprenylphenol 4-hydroxylase: COQ6.
6) 2-Methoxy-6-all-trans-polyprenyl-1,4-benzoquinol => 5-Methoxy-2-methyl-3-(all-trans-polyprenyl)benzene-1,4-diol. S-Adenosyl-L-methionine + 2-Methoxy-6-all-trans-polyprenyl-1,4-benzoquinol <=> S-Adenosyl-L-homocysteine + 5-Methoxy-2-methyl-3-(all-trans-polyprenyl)benzene-1,4-diol (R09737, EC 2.1.1.201). Catalysed by 2-methoxy-6-polyprenyl-1,4-benzoquinol methylase: COQ5 (120606790).
7) 5-Methoxy-2-methyl-3-(all-trans-polyprenyl)benzene-1,4-diol => 2-Polyprenyl-3-methyl-6-methoxy-1,4-benzoquinone. Reaction R13456. No gene is listed for this step.
8) 2-Polyprenyl-3-methyl-6-methoxy-1,4-benzoquinone => 2-Polyprenyl-3-methyl-5-hydroxy-6-methoxy-1,4-benzoquinone. 2-Polyprenyl-3-methyl-6-methoxy-1,4-benzoquinone + NADH + Oxygen <=> 2-Polyprenyl-3-methyl-5-hydroxy-6-methoxy-1,4-benzoquinone + NAD+ + H2O (R13408, EC 1.14.13.253). Catalysed by 3-demethoxyubiquinone 3-hydroxylase (NADH): COQ7 (120620450).
9) 2-Polyprenyl-3-methyl-5-hydroxy-6-methoxy-1,4-benzoquinone => Ubiquinone. 2-Polyprenyl-3-methyl-5-hydroxy-6-methoxy-1,4-benzoquinone + S-Adenosyl-L-methionine <=> Ubiquinone + S-Adenosyl-L-homocysteine (R08781, EC 2.1.1.64). Catalysed by polyprenyldihydroxybenzoate methyltransferase / 3-demethylubiquinol 3-O-methyltransferase: COQ3.

Reaction sequence 4:
1) D-Glucose 1-phosphate => UDP-glucose. UTP + D-Glucose 1-phosphate <=> Diphosphate + UDP-glucose (R00289, EC 2.7.7.9). Catalysed by UTP--glucose-1-phosphate uridylyltransferase: UGP2 (120621588).
2) UDP-glucose => UDP-glucuronate. UDP-glucose + H2O + 2 NAD+ <=> UDP-glucuronate + 2 NADH + 2 H+ (R00286, EC 1.1.1.22). Catalysed by UDPglucose 6-dehydrogenase: UGDH (120587987).
3) UDP-glucuronate => beta-D-Glucuronoside. UDP-glucuronate + ROH <=> UDP + beta-D-Glucuronoside (R01383, EC 2.4.1.17). Catalysed by glucuronosyltransferase: 120588157, 120588158, 120588159, 120596982, 120599871, 120600575.
4) beta-D-Glucuronoside => D-Glucuronate. H2O + beta-D-Glucuronoside <=> D-Glucuronate + Alcohol (R01478, EC 3.2.1.31). Catalysed by beta-glucuronidase: GUSB (120591796).
5) D-Glucuronate => L-Gulonate. L-Gulonate + NADP+ <=> D-Glucuronate + NADPH + H+ (R01481, EC 1.1.1.2). Catalysed by alcohol dehydrogenase (NADP+): AKR1A1 (120620095).
6) L-Gulonate => L-Gulono-1,4-lactone. L-Gulono-1,4-lactone + H2O <=> L-Gulonate (R02933, EC 3.1.1.17). Catalysed by gluconolactonase: RGN (120605509).
7) L-Gulono-1,4-lactone => Ascorbate. L-Gulono-1,4-lactone + Oxygen <=> L-xylo-Hexulonolactone + Hydrogen peroxide (R03184, EC 1.1.3.8). Catalysed by L-gulonolactone oxidase: 120613175. Then: Ascorbate <=> L-xylo-Hexulonolactone (R00647). Non-enzymatic. Alternatively: L-Gulono-1,4-lactone + Oxygen <=> Ascorbate + Hydrogen peroxide (R10053, EC 1.1.3.8). Catalysed by L-gulonolactone oxidase: 120613175.

Reaction sequence 5:
1) IMP => N6-(1,2-Dicarboxyethyl)-AMP. GTP + IMP + L-Aspartate <=> GDP + Orthophosphate + N6-(1,2-Dicarboxyethyl)-AMP (R01135, EC 6.3.4.4). Catalysed by adenylosuccinate synthase: ADSS1 (120613953), ADSS2 (120619084).
2) N6-(1,2-Dicarboxyethyl)-AMP => AMP. N6-(1,2-Dicarboxyethyl)-AMP <=> Fumarate + AMP (R01083, EC 4.3.2.2). Catalysed by adenylosuccinate lyase: ADSL (120602988).
3) AMP => ADP. ATP + AMP <=> 2 ADP (R00127, EC 2.7.4.3). Catalysed by adenylate kinase: AK2 (120582024), AK4 (120583180), AK5 (120583252), AK1 (120601706), AK8 (120602739), 120615471, AK7 (120619673); adenylate kinase: AK6 (120608258); adenylate/nucleoside-diphosphate kinase: AK9 (120608276). Alternatively: Nucleoside triphosphate + AMP <=> NDP + ADP (R00333, EC 2.7.4.10). Catalysed by nucleoside-triphosphate--adenylate kinase: AK3 (120620199).
4) ADP => ATP. ATP + NDP <=> ADP + Nucleoside triphosphate (R00331, EC 2.7.4.6). Catalysed by nucleoside-diphosphate kinase: 120582300, 120582301, NME1 (120588974), 120588975, NME7 (120617680), NME4 (120620172), NME3 (120620237); adenylate/nucleoside-diphosphate kinase: AK9.

Reaction sequence 6:
1) UMP <=> UDP. ATP + UMP <=> ADP + UDP (R00158, EC 2.7.4.14). Catalysed by UMP-CMP kinase: CMPK1 (120620476); UMP-CMP kinase 2, mitochondrial: CMPK2 (120591532).
2) UDP <=> UTP. ATP + UDP <=> ADP + UTP (R00156, EC 2.7.4.6). Catalysed by nucleoside-diphosphate kinase: 120582300, 120582301, NME1, 120588975, NME7, NME4, NME3; adenylate/nucleoside-diphosphate kinase: AK9.
3) UTP => CTP. ATP + UTP + Ammonia <=> ADP + Orthophosphate + CTP (R00571, EC 6.3.4.2). Catalysed by CTP synthase: CTPS2 (120594289), CTPS1 (120614029). Alternatively: ATP + UTP + L-Glutamine + H2O <=> ADP + Orthophosphate + CTP + L-Glutamate (R00573, EC 6.3.4.2). Catalysed by CTP synthase: CTPS2, CTPS1.
4) CTP <=> CDP. ATP + CDP <=> ADP + CTP (R00570, EC 2.7.4.6). Catalysed by nucleoside-diphosphate kinase: 120582300, 120582301, NME1, 120588975, NME7, NME4, NME3; adenylate/nucleoside-diphosphate kinase: AK9.

Reaction sequence 7:
1) Tetrahydrofolate => 5,10-Methylenetetrahydrofolate. 5,10-Methylenetetrahydrofolate + Glycine + H2O <=> Tetrahydrofolate + L-Serine (R00945, EC 2.1.2.1). Catalysed by glycine hydroxymethyltransferase: SHMT1 (120589856), SHMT2 (120604945).
2) 5,10-Methylenetetrahydrofolate <=> 5,10-Methenyltetrahydrofolate. 5,10-Methylenetetrahydrofolate + NADP+ <=> 5,10-Methenyltetrahydrofolate + NADPH (R01220, EC 1.5.1.5). Catalysed by methylenetetrahydrofolate dehydrogenase (NADP+) / methenyltetrahydrofolate cyclohydrolase / formyltetrahydrofolate synthetase: MTHFD1 (120612739). Alternatively: 5,10-Methylenetetrahydrofolate + NAD+ <=> 5,10-Methenyltetrahydrofolate + NADH (R01218, EC 1.5.1.15). Catalysed by methylenetetrahydrofolate dehydrogenase(NAD+) / 5,10-methenyltetrahydrofolate cyclohydrolase: MTHFD2L (120588205), MTHFD2 (120594387).
3) 5,10-Methenyltetrahydrofolate <=> 10-Formyltetrahydrofolate. 5,10-Methenyltetrahydrofolate + H2O <=> 10-Formyltetrahydrofolate + H+ (R01655, EC 3.5.4.9). Catalysed by methylenetetrahydrofolate dehydrogenase (NADP+) / methenyltetrahydrofolate cyclohydrolase / formyltetrahydrofolate synthetase: MTHFD1; methylenetetrahydrofolate dehydrogenase(NAD+) / 5,10-methenyltetrahydrofolate cyclohydrolase: MTHFD2L, MTHFD2.
4) 10-Formyltetrahydrofolate => Tetrahydrofolate. Tetrahydrofolate + Formate + ATP <=> ADP + Orthophosphate + 10-Formyltetrahydrofolate (R00943, EC 6.3.4.3). Catalysed by methylenetetrahydrofolate dehydrogenase (NADP+) / methenyltetrahydrofolate cyclohydrolase / formyltetrahydrofolate synthetase: MTHFD1; monofunctional C1-tetrahydrofolate synthase, mitochondrial: MTHFD1L (120593485).

Reaction sequence 8:
1) Pantothenate => D-4'-Phosphopantothenate. ATP + Pantothenate <=> ADP + D-4'-Phosphopantothenate (R03018, EC 2.7.1.33). Catalysed by type II pantothenate kinase: PANK2 (120603435), PANK1 (120609334), PANK3 (120614626).
2) D-4'-Phosphopantothenate => (R)-4'-Phosphopantothenoyl-L-cysteine. ATP + D-4'-Phosphopantothenate + L-Cysteine <=> AMP + Diphosphate + (R)-4'-Phosphopantothenoyl-L-cysteine (R04230, EC 6.3.2.51). Catalysed by phosphopantothenate---cysteine ligase (ATP): PPCS (120607196).
3) (R)-4'-Phosphopantothenoyl-L-cysteine => Pantetheine 4'-phosphate. (R)-4'-Phosphopantothenoyl-L-cysteine <=> Pantetheine 4'-phosphate + CO2 (R03269, EC 4.1.1.36). Catalysed by phosphopantothenoylcysteine decarboxylase: PPCDC (120597925).
4) Pantetheine 4'-phosphate => Dephospho-CoA. ATP + Pantetheine 4'-phosphate <=> Diphosphate + Dephospho-CoA (R03035, EC 2.7.7.3). Catalysed by phosphopantetheine adenylyltransferase / dephospho-CoA kinase: COASY (120611082).
5) Dephospho-CoA => CoA. ATP + Dephospho-CoA <=> ADP + CoA (R00130, EC 2.7.1.24). Catalysed by phosphopantetheine adenylyltransferase / dephospho-CoA kinase: COASY.

Reaction sequence 9:
1) GTP => (8S)-3',8-Cyclo-7,8-dihydroguanosine 5'-triphosphate. GTP + S-Adenosyl-L-methionine + Reduced acceptor <=> (8S)-3',8-Cyclo-7,8-dihydroguanosine 5'-triphosphate + 5'-Deoxyadenosine + L-Methionine + Acceptor (R09394, EC 4.1.99.22). Catalysed by GTP 3',8-cyclase / cyclic pyranopterin monophosphate synthase: MOCS1 (120597588).
2) (8S)-3',8-Cyclo-7,8-dihydroguanosine 5'-triphosphate => Precursor Z. (8S)-3',8-Cyclo-7,8-dihydroguanosine 5'-triphosphate + H2O <=> Precursor Z + Diphosphate (R11372, EC 4.6.1.17). Catalysed by GTP 3',8-cyclase / cyclic pyranopterin monophosphate synthase: MOCS1.
3) Precursor Z => Molybdopterin. Precursor Z + 2 Thiocarboxy-[sulfur-carrier protein] <=> Molybdopterin + 2 Sulfur-carrier protein (R09395, EC 2.8.1.12). Catalysed by molybdopterin synthase catalytic subunit: MOCS2 (120608167).
4) Molybdopterin => Adenylated molybdopterin. ATP + Molybdopterin <=> Diphosphate + Adenylated molybdopterin (R09726, EC 2.7.7.75). Catalysed by gephyrin: GPHN (120612755).
5) Adenylated molybdopterin => Molybdoenzyme molybdenum cofactor. Adenylated molybdopterin + Molybdate <=> Molybdoenzyme molybdenum cofactor + AMP + H2O (R09735, EC 2.10.1.1). Catalysed by gephyrin: GPHN.

Reaction sequence 10:
1) Octanoyl-[acp] => [Glycine cleavage system H]-N6-octanoyl-L-lysine. Octanoyl-[acp] + Glycine cleavage system H <=> [Glycine cleavage system H]-N6-octanoyl-L-lysine + Acyl-carrier protein (R12428, EC 2.3.1.181). Catalysed by lipoyl(octanoyl) transferase 2: LIPT2 (120590344).
2) [Glycine cleavage system H]-N6-octanoyl-L-lysine => Dihydrolipoylprotein. [Glycine cleavage system H]-N6-octanoyl-L-lysine + [Fe-S] cluster scaffold protein carrying a [4Fe-4S]2+ cluster + 2 S-Adenosyl-L-methionine + 2 Reduced [2Fe-2S] ferredoxin + 8 H+ <=> Dihydrolipoylprotein + [Fe-S] cluster scaffold protein + 2 Hydrogen sulfide + 4 Fe2+ + 2 L-Methionine + 2 5'-Deoxyadenosine + 2 Oxidized [2Fe-2S] ferredoxin (R12424, EC 2.8.1.8). Catalysed by lipoyl synthase: LIAS (120587984).
3) Dihydrolipoylprotein => Enzyme N6-(dihydrolipoyl)lysine. Dihydrolipoylprotein + Lipoyl-carrier protein E2 <=> Glycine cleavage system H + Enzyme N6-(dihydrolipoyl)lysine (R12432, EC 2.3.1.204). Catalysed by lipoyltransferase 1: LIPT1 (120606035).

Reaction sequence 11:
1) L-Glutamate => gamma-L-Glutamyl-L-cysteine. ATP + L-Glutamate + L-Cysteine <=> ADP + Orthophosphate + gamma-L-Glutamyl-L-cysteine (R00894, EC 6.3.2.2). Catalysed by glutamate---cysteine ligase catalytic subunit: GCLC (120594928); glutamate---cysteine ligase regulatory subunit: GCLM (120612357).
2) gamma-L-Glutamyl-L-cysteine => Glutathione. ATP + gamma-L-Glutamyl-L-cysteine + Glycine <=> ADP + Orthophosphate + Glutathione (R00497, EC 6.3.2.3). Catalysed by glutathione synthase: GSS (120603585).

Reaction sequence 12:
1) L-Glutamine => Carbamoyl phosphate. 2 ATP + L-Glutamine + HCO3- + H2O <=> 2 ADP + Orthophosphate + L-Glutamate + Carbamoyl phosphate (R00575, EC 6.3.5.5). Catalysed by carbamoyl-phosphate synthase / aspartate carbamoyltransferase / dihydroorotase: CAD (120621846).
2) Carbamoyl phosphate => N-Carbamoyl-L-aspartate. Carbamoyl phosphate + L-Aspartate <=> Orthophosphate + N-Carbamoyl-L-aspartate (R01397, EC 2.1.3.2). Catalysed by carbamoyl-phosphate synthase / aspartate carbamoyltransferase / dihydroorotase: CAD.
3) N-Carbamoyl-L-aspartate => (S)-Dihydroorotate. (S)-Dihydroorotate + H2O <=> N-Carbamoyl-L-aspartate (R01993, EC 3.5.2.3). Catalysed by carbamoyl-phosphate synthase / aspartate carbamoyltransferase / dihydroorotase: CAD.
4) (S)-Dihydroorotate => Orotate. (S)-Dihydroorotate + Quinone <=> Orotate + Hydroquinone (R01868, EC 1.3.5.2). Catalysed by dihydroorotate dehydrogenase: DHODH (120593934).
5) Orotate + 5-Phospho-alpha-D-ribose 1-diphosphate => Orotidine 5'-phosphate. Orotidine 5'-phosphate + Diphosphate <=> Orotate + 5-Phospho-alpha-D-ribose 1-diphosphate (R01870, EC 2.4.2.10). Catalysed by uridine monophosphate synthetase: UMPS (120586724).
6) Orotidine 5'-phosphate => UMP. Orotidine 5'-phosphate <=> UMP + CO2 (R00965, EC 4.1.1.23). Catalysed by uridine monophosphate synthetase: UMPS.

Reaction sequence 13 (genes listed for only part of it):
1) L-Glutamyl-tRNA(Glu) => (S)-4-Amino-5-oxopentanoate. Reaction R04109. No gene is listed for this step.
2) (S)-4-Amino-5-oxopentanoate => 5-Aminolevulinate. Reaction R02272. No gene is listed for this step.
3) 5-Aminolevulinate => Porphobilinogen. Reaction R00036 (ALAD), as in step 2 of reaction sequence 1.
4) Porphobilinogen => Hydroxymethylbilane. Reaction R00084 (HMBS), as in step 3 of reaction sequence 1.
5) Hydroxymethylbilane => Uroporphyrinogen III. Reaction R03165 (UROS), as in step 4 of reaction sequence 1.
6) Uroporphyrinogen III => Coproporphyrinogen III. Reaction R03197 (UROD), as in step 5 of reaction sequence 1.
7) Coproporphyrinogen III => Coproporphyrin III. Coproporphyrinogen III + 3 Oxygen <=> Coproporphyrin III + 3 Hydrogen peroxide (R04178, EC 1.3.3.15). Catalysed by protoporphyrinogen/coproporphyrinogen III oxidase: PPOX.
8) Coproporphyrin III => Fe-coproporphyrin III. Fe-coproporphyrin III + 2 H+ <=> Coproporphyrin III + Fe2+ (R11329, EC 4.99.1.9). Catalysed by protoporphyrin/coproporphyrin ferrochelatase: FECH.
9) Fe-coproporphyrin III => Heme. Reaction R11522. No gene is listed for this step.

Reaction sequence 14 (genes listed for only part of it):
1) L-Aspartate => Iminoaspartate. L-Aspartate + NAD+ <=> Iminoaspartate + NADH + H+ (R07410, EC 1.4.1.21). Catalysed by aspartate dehydrogenase: ASPDH (120615567). Alternatively: L-Aspartate + NADP+ <=> Iminoaspartate + NADPH + H+ (R07407, EC 1.4.1.21). Catalysed by aspartate dehydrogenase: ASPDH.
2) Iminoaspartate => Quinolinate. Reaction R04292. No gene is listed for this step.
3) Quinolinate => Nicotinate D-ribonucleotide. Reaction R03348 (QPRT), as in step 7 of reaction sequence 2.
4) Nicotinate D-ribonucleotide => Deamino-NAD+. Reaction R03005 (NMNAT3, NMNAT1, NMNAT2), as in step 8 of reaction sequence 2.
5) Deamino-NAD+ => NAD+. Reaction R00257 (120584700), as in step 9 of reaction sequence 2.

Reaction sequence 15:
1) Octanoyl-[acp] => [Lipoyl-carrier protein E2]-N6-octanoyl-L-lysine. Octanoyl-[acp] + Lipoyl-carrier protein E2 <=> [Lipoyl-carrier protein E2]-N6-octanoyl-L-lysine + Acyl-carrier protein (R12427, EC 2.3.1.181). Catalysed by lipoyltransferase 1: LIPT1.
2) [Lipoyl-carrier protein E2]-N6-octanoyl-L-lysine => Enzyme N6-(dihydrolipoyl)lysine. [Lipoyl-carrier protein E2]-N6-octanoyl-L-lysine + [Fe-S] cluster scaffold protein carrying a [4Fe-4S]2+ cluster + 2 S-Adenosyl-L-methionine + 2 Reduced [2Fe-2S] ferredoxin + 8 H+ <=> Enzyme N6-(dihydrolipoyl)lysine + [Fe-S] cluster scaffold protein + 2 Hydrogen sulfide + 4 Fe2+ + 2 L-Methionine + 2 5'-Deoxyadenosine + 2 Oxidized [2Fe-2S] ferredoxin (R12423, EC 2.8.1.8). Catalysed by lipoyl synthase: LIAS.
3) From the substrate of step 1: Octanoyl-[acp] => [Glycine cleavage system H]-N6-octanoyl-L-lysine. Reaction R12428 (LIPT2), as in step 1 of reaction sequence 10.
4) [Glycine cleavage system H]-N6-octanoyl-L-lysine => Dihydrolipoylprotein. Reaction R12424 (LIAS), as in step 2 of reaction sequence 10.

Further reactions:
L-Glutamate => L-Glutamyl-tRNA(Glu). tRNA(Glu) + L-Glutamate + ATP <=> L-Glutamyl-tRNA(Glu) + Diphosphate + AMP (R05578, EC 6.1.1.17). Catalysed by glutamyl-tRNA synthetase: EARS2 (120584538); bifunctional glutamyl/prolyl-tRNA synthetase: EPRS1 (120619182).
Malonyl-[acp] methyl ester => 3-Ketoglutaryl-[acp] methyl ester. Malonyl-[acp] methyl ester + Malonyl-[acyl-carrier protein] <=> 3-Ketoglutaryl-[acp] methyl ester + CO2 + Acyl-carrier protein (R10115, EC 2.3.1.179). Catalysed by 3-oxoacyl-[acyl-carrier-protein] synthase II: OXSM (120581642).
Glutaryl-[acp] methyl ester => 3-Ketopimeloyl-[acp] methyl ester. Glutaryl-[acp] methyl ester + Malonyl-[acyl-carrier protein] <=> 3-Ketopimeloyl-[acp] methyl ester + CO2 + Acyl-carrier protein (R10119, EC 2.3.1.179). Catalysed by 3-oxoacyl-[acyl-carrier-protein] synthase II: OXSM.
Riboflavin => FMN. ATP + Riboflavin <=> ADP + FMN (R00549, EC 2.7.1.26). Catalysed by riboflavin kinase: RFK (120587303), 120610674.
FMN => FAD. ATP + FMN <=> Diphosphate + FAD (R00161, EC 2.7.7.2). Catalysed by FAD synthetase: FLAD1 (120592150).
5-Methoxy-2-methyl-3-(all-trans-polyprenyl)benzene-1,4-diol => 3-Demethylubiquinol. 5-Methoxy-2-methyl-3-(all-trans-polyprenyl)benzene-1,4-diol + Reduced acceptor + Oxygen <=> 3-Demethylubiquinol + Acceptor + H2O (R12067, EC 1.14.99.60). Catalysed by 3-demethoxyubiquinol 3-hydroxylase: COQ7.
Cob(II)yrinate a,c diamide => Adenosyl cobyrinate a,c diamide. 2 ATP + 2 Cob(II)yrinate a,c diamide + [Reduced NADPH---hemoprotein reductase] <=> 2 Triphosphate + 2 Adenosyl cobyrinate a,c diamide + [Oxidized NADPH---hemoprotein reductase] (R12184, EC 2.5.1.17). Catalysed by cob(I)alamin adenosyltransferase: MMAB (120601980).
D-Fructose 6-phosphate => D-Mannose 6-phosphate. D-Mannose 6-phosphate <=> D-Fructose 6-phosphate (R00772, EC 5.3.1.8). Catalysed by mannose-6-phosphate isomerase: MPI (120597882).
D-Mannose 6-phosphate <=> D-Mannose 1-phosphate (R01818, EC 5.4.2.8). Catalysed by phosphomannomutase: PMM1 (120602954), PMM2 (120620370).
D-Mannose 1-phosphate => GDP-mannose. GTP + D-Mannose 1-phosphate <=> Diphosphate + GDP-mannose (R00885, EC 2.7.7.13). Catalysed by mannose-1-phosphate guanylyltransferase: GMPPB (120582364), GMPPA (120587691).
Dihydropteroate => Dihydrofolate. ATP + Dihydropteroate + L-Glutamate <=> ADP + Orthophosphate + Dihydrofolate (R02237, EC 6.3.2.17). Catalysed by folylpolyglutamate synthase: FPGS (120601730).
Dihydrofolate <=> Tetrahydrofolate. Tetrahydrofolate + NAD+ <=> Dihydrofolate + NADH + H+ (R00936, EC 1.5.1.3). Catalysed by dihydrofolate reductase: DHFR (120612490).
Dihydrofolate <=> Tetrahydrofolate. Tetrahydrofolate + NADP+ <=> Dihydrofolate + NADPH + H+ (R00939, EC 1.5.1.3). Catalysed by dihydrofolate reductase: DHFR.
2-Oxo-3-hydroxy-4-phosphobutanoate <=> O-Phospho-4-hydroxy-L-threonine. O-Phospho-4-hydroxy-L-threonine + 2-Oxoglutarate <=> 2-Oxo-3-hydroxy-4-phosphobutanoate + L-Glutamate (R05085, EC 2.6.1.52). Catalysed by phosphoserine aminotransferase: 120588736.
Pyridoxine phosphate => Pyridoxal phosphate. Pyridoxine phosphate + Oxygen <=> Hydrogen peroxide + Pyridoxal phosphate (R00278, EC 1.4.3.5). Catalysed by pyridoxamine 5'-phosphate oxidase: PNPO (120611239).
Thiamin monophosphate => Thiamine. Thiamin monophosphate + H2O <=> Thiamine + Orthophosphate (R02135, EC 3.1.3.1). Catalysed by alkaline phosphatase: ALPL (120596059), 120597048, ALPI (120597050).
Thiamine => Thiamin diphosphate. ATP + Thiamine <=> AMP + Thiamin diphosphate (R00619, EC 2.7.6.2). Catalysed by thiamine pyrophosphokinase: TPK1 (120601528).
L-Valine <=> 3-Methyl-2-oxobutanoic acid. L-Valine + 2-Oxoglutarate <=> 3-Methyl-2-oxobutanoic acid + L-Glutamate (R01214, EC 2.6.1.42). Catalysed by branched-chain amino acid aminotransferase: BCAT2 (120606961), BCAT1 (120618354).
3-Aminopropanal => beta-Alanine. 3-Aminopropanal + NAD+ + H2O <=> beta-Alanine + NADH + H+ (R00904, EC 1.2.1.3). Catalysed by aldehyde dehydrogenase (NAD+): ALDH3A2 (120589829), ALDH1B1 (120597633), ALDH16A1 (120615552), ALDH2 (120616102).
7,8-Dihydroneopterin 3'-triphosphate => 7,8-Dihydroneopterin. 7,8-Dihydroneopterin 3'-triphosphate + 3 H2O <=> 7,8-Dihydroneopterin + 3 Orthophosphate (R04620, EC 3.1.3.1). Catalysed by alkaline phosphatase: ALPL, 120597048, ALPI.
Phylloquinol => Vitamin K1 epoxide. Gla protein + Vitamin K1 epoxide + H2O <=> Gla protein precursor + Phylloquinol + CO2 + Oxygen (R05144, EC 4.1.1.90). Catalysed by vitamin K-dependent gamma-carboxylase: GGCX (120594588).
Vitamin K1 epoxide => Phylloquinone. Phylloquinone + Oxidized dithiothreitol + H2O <=> Vitamin K1 epoxide + Dithiothreitol (R03511, EC 1.17.4.4). Catalysed by vitamin-K-epoxide reductase (warfarin-sensitive): VKORC1L1 (120591823), VKORC1 (120620061).
Phylloquinone => Phylloquinol. Phylloquinone + NADH + H+ <=> Phylloquinol + NAD+ (R03816, EC 1.6.5.2). Catalysed by NAD(P)H dehydrogenase (quinone): NQO1 (120593900).
Heme => Heme O. Heme + H2O + trans,trans-Farnesyl diphosphate <=> Heme O + Diphosphate (R07411, EC 2.5.1.141). Catalysed by heme o synthase: 120589786.
Heme O => Heme A. Heme O + H2O + 2 Acceptor <=> Heme A + 2 Reduced acceptor (R07412, EC 1.17.99.9). Catalysed by heme a synthase: 120609216.
GTP => 7,8-Dihydroneopterin 3'-triphosphate. GTP + H2O <=> 7,8-Dihydroneopterin 3'-triphosphate + Formate (R00424, EC 3.5.4.16). Catalysed by GTP cyclohydrolase IA: GCH1 (120605613).
7,8-Dihydroneopterin 3'-triphosphate => 6-Pyruvoyltetrahydropterin. 7,8-Dihydroneopterin 3'-triphosphate <=> 6-Pyruvoyltetrahydropterin + Triphosphate (R04286, EC 4.2.3.12). Catalysed by 6-pyruvoyltetrahydropterin/6-carboxytetrahydropterin synthase: PTS (120621998).
6-Pyruvoyltetrahydropterin => Tetrahydrobiopterin. Tetrahydrobiopterin + 2 NADP+ <=> 6-Pyruvoyltetrahydropterin + 2 NADPH + 2 H+ (R08208, EC 1.1.1.153). Catalysed by sepiapterin reductase: SPR (120594436).
Menaquinol => 2,3-Epoxymenaquinone. 2,3-Epoxymenaquinone + Gla protein + H2O <=> Menaquinol + Gla protein precursor + CO2 + Oxygen (R09991, EC 4.1.1.90). Catalysed by vitamin K-dependent gamma-carboxylase: GGCX.
2,3-Epoxymenaquinone => Menaquinone. 2,3-Epoxymenaquinone + Dithiothreitol <=> Menaquinone + Oxidized dithiothreitol + H2O (R09992, EC 1.17.4.4). Catalysed by vitamin-K-epoxide reductase (warfarin-sensitive): VKORC1L1, VKORC1.
Menaquinone => Menaquinol. Menaquinone + H+ + NADH <=> Menaquinol + NAD+ (R02964, EC 1.6.5.2). Catalysed by NAD(P)H dehydrogenase (quinone): NQO1.
NAD+ => NADP+. ATP + NAD+ <=> ADP + NADP+ (R00104, EC 2.7.1.23). Catalysed by NAD+ kinase: NADK2 (120586193), NADK (120614109).
Dihydrofolate <=> Folate. Dihydrofolate + NAD+ <=> Folate + NADH + H+ (R02235, EC 1.5.1.3). Catalysed by dihydrofolate reductase: DHFR.
Folate => Tetrahydrofolate. Tetrahydrofolate + 2 NAD+ <=> Folate + 2 NADH + 2 H+ (R00937, EC 1.5.1.3). Catalysed by dihydrofolate reductase: DHFR.
Tetrahydrofolate <=> THF-L-glutamate. ATP + Tetrahydrofolate + L-Glutamate <=> ADP + Orthophosphate + THF-L-glutamate (R00942, EC 6.3.2.17). Catalysed by folylpolyglutamate synthase: FPGS.
Folate => Tetrahydrofolate. Tetrahydrofolate + 2 NADP+ <=> Folate + 2 NADPH + 2 H+ (R00940, EC 1.5.1.3). Catalysed by dihydrofolate reductase: DHFR.
Dihydrofolate <=> Folate. Dihydrofolate + NADP+ <=> Folate + NADPH + H+ (R02236, EC 1.5.1.3). Catalysed by dihydrofolate reductase: DHFR.
Enzyme N6-(dihydrolipoyl)lysine <=> Enzyme N6-(lipoyl)lysine. Enzyme N6-(dihydrolipoyl)lysine + NAD+ <=> Enzyme N6-(lipoyl)lysine + NADH + H+ (R07618, EC 1.8.1.4). Catalysed by dihydrolipoyl dehydrogenase: DLD (120591584).
beta-Carotene => Retinal. beta-Carotene + Oxygen <=> 2 Retinal (R00032, EC 1.13.11.63). Catalysed by beta-carotene 15,15'-dioxygenase: BCO1 (120622974).
Pyridoxal <=> Pyridoxal phosphate. Pyridoxal phosphate + H2O <=> Pyridoxal + Orthophosphate (R00173, EC 3.1.3.74). Catalysed by pyridoxal phosphate phosphatase PHOSPHO2: PHOSPHO2 (120596926).
Pyridoxal <=> Pyridoxal phosphate. ATP + Pyridoxal <=> ADP + Pyridoxal phosphate (R00174, EC 2.7.1.35). Catalysed by pyridoxine kinase: PDXK (120598769).
L-Methionine => S-Adenosyl-L-methionine. Orthophosphate + Diphosphate + S-Adenosyl-L-methionine <=> ATP + L-Methionine + H2O (R00177, EC 2.5.1.6). Catalysed by S-adenosylmethionine synthetase: MAT2A (120594591), MAT1A (120609592), MAT2B (120614502).
Nicotinate => Nicotinate D-ribonucleotide. Nicotinate D-ribonucleotide + Diphosphate + ADP + Orthophosphate <=> Nicotinate + 5-Phospho-alpha-D-ribose 1-diphosphate + ATP + H2O + H+ (R01724, EC 6.3.4.21). Catalysed by nicotinate phosphoribosyltransferase: NAPRT (120588787).
Cob(I)alamin => Cobamide coenzyme. ATP + Cob(I)alamin <=> Triphosphate + Cobamide coenzyme (R01492, EC 2.5.1.17). Catalysed by cob(I)alamin adenosyltransferase: MMAB.
Pyridoxine <=> Pyridoxine phosphate. ATP + Pyridoxine <=> ADP + Pyridoxine phosphate (R01909, EC 2.7.1.35). Catalysed by pyridoxine kinase: PDXK.
Pyridoxine <=> Pyridoxine phosphate. Pyridoxine + Orthophosphate <=> Pyridoxine phosphate + H2O (R01911, EC 3.1.3.74). Catalysed by pyridoxal phosphate phosphatase PHOSPHO2: PHOSPHO2.
Retinol <=> Retinal. Retinol + NAD+ <=> Retinal + NADH + H+ (R02124, EC 1.1.1.105). Catalysed by 17beta-estradiol 17-dehydrogenase / all-trans-retinol dehydrogenase (NAD+) / 3alpha(17beta)-hydroxysteroid dehydrogenase (NAD+): 120604931; all-trans-retinol dehydrogenase (NAD+): 120607397.
3-(4-Hydroxyphenyl)pyruvate => Homogentisate. 3-(4-Hydroxyphenyl)pyruvate + Oxygen <=> Homogentisate + CO2 (R02521, EC 1.13.11.27). Catalysed by 4-hydroxyphenylpyruvate dioxygenase: HPD (120616067).
L-Cysteine => [Enzyme]-S-sulfanylcysteine. [Enzyme]-cysteine + L-Cysteine <=> [Enzyme]-S-sulfanylcysteine + L-Alanine (R07460, EC 2.8.1.7). Catalysed by cysteine desulfurase: NFS1 (120603602).
Retinol <=> Retinal. Retinol + NADP+ <=> Retinal + NADPH + H+ (R08379, EC 1.1.1.300). Catalysed by short-chain dehydrogenase/reductase 3: DHRS3 (120585801); retinol dehydrogenase 11: RDH11 (120612766); retinol dehydrogenase 12: RDH12 (120612772); retinol dehydrogenase 13: RDH13 (120598323).
7,8-Dihydrobiopterin => Tetrahydrobiopterin. Tetrahydrobiopterin + NADP+ <=> 7,8-Dihydrobiopterin + NADPH + H+ (R11765, EC 1.5.1.3). Catalysed by dihydrofolate reductase: DHFR.
THF-polyglutamate <=> THF-polyglutamate. ATP + THF-polyglutamate(n) + L-Glutamate <=> ADP + Orthophosphate + THF-polyglutamate(n+1) (R04241, EC 6.3.2.17). Catalysed by folylpolyglutamate synthase: FPGS.
THF-polyglutamate => Tetrahydrofolate. THF-polyglutamate + (n-1) H2O <=> Tetrahydrofolate + (n-1) L-Glutamate (R04242, EC 3.4.19.9). Catalysed by gamma-glutamyl hydrolase: GGH (120607206).

Name of this pathway: Biosynthesis of cofactors - Pteropus vampyrus (Indian flying fox)
KEGG pathway pgig01240
Class: Pathway map

Modules complete in this genome:
Ubiquinone biosynthesis, eukaryotes, 4-hydroxybenzoate + polyprenyl-PP => ubiquinone (M00128)
Ascorbate biosynthesis, animals, glucose-1P => ascorbate (M00129)
Adenine ribonucleotide biosynthesis, IMP => ADP,ATP (M00049)
Pyrimidine ribonucleotide biosynthesis, UMP => UDP/UTP,CDP/CTP (M00052)
C1-unit interconversion, eukaryotes (M00141)
Glutathione biosynthesis, glutamate => glutathione (M00118)
Coenzyme A biosynthesis, pantothenate => CoA (M00120)
Heme biosynthesis, animals and fungi, glycine => heme (M00868)
Tetrahydrobiopterin biosynthesis, GTP => BH4 (M00842)
Lipoic acid biosynthesis, eukaryotes, octanoyl-ACP => dihydrolipoyl-H (M00882)
Lipoic acid biosynthesis, animals and bacteria, octanoyl-ACP => dihydrolipoyl-H => dihydrolipoyl-E2 (M00883)
Molybdenum cofactor biosynthesis, GTP => molybdenum cofactor (M00880)
NAD biosynthesis, tryptophan => quinolinate => NAD (M00912)
